AGORA2 Cutibacterium acnes TypeIA2 P acn17: Galactose metabolism
Organism: Cutibacterium acnes TypeIA2 P acn17
8 reactions and 15 genes.

- 2-Dehydro-3-deoxy-D-galactonate 6-phosphate <=> Glyceraldehyde 3-phosphate + Pyruvate in the cytosol. 2-dehydro-3-deoxy-6-phosphogalactonate aldolase (EC 4.1.2.21), encoded by TIA2EST22_RS01405 or WP_002517487.1.
- 3-Ketolactose + H2O <=> 3-Keto-beta-D-galactose + beta D-glucose in the cytosol. 3-Ketolactose galactohydrolase, encoded by TIA2EST22_RS08425 or TIA2EST22_RS08420 or WP_002530322.1 or WP_014167312.1 or TIA2EST22_RS08990.
- H2O + Lactose => D-Galactose + D-glucose in the cytosol. b-galactosidase (EC 3.2.1.23), encoded by (WP_002530322.1 or WP_014167312.1 or TIA2EST22_RS08990 or TIA2EST22_RS08425 or TIA2EST22_RS08420) or (WP_014167312.1 or WP_002530322.1 or TIA2EST22_RS08990 or TIA2EST22_RS08425 or TIA2EST22_RS08420).
- ATP + D-Galactose => ADP + D-galactopyranose 1-phosphate + H+ in the cytosol. Galactokinase (EC 2.7.1.6), encoded by WP_002518187.1 or TIA2EST22_RS10820 or WP_002515823.1 or TIA2EST22_RS11330.
- D-galactopyranose 1-phosphate + UDPglucose <=> D-Glucose 1-phosphate + UDP-D-galactose(2-) in the cytosol. UDPglucose-Hexose-1-Phosphate Uridylyltransferase (EC 2.7.7.12), no gene assigned.
- D-Glucose 1-phosphate + H+ + UTP <=> Diphosphate + UDPglucose in the cytosol. UTP-Glucose-1-Phosphate Uridylyltransferase (EC 2.7.7.9), encoded by TIA2EST22_RS02440 or WP_002516708.1.
- UDPglucose <=> UDP-D-galactose(2-) in the cytosol. UDPglucose 4-Epimerase (EC 5.1.3.2), encoded by TIA2EST22_RS00335.
- 1,4-Lactone + H2O <=> 4-Hydroxyacid + H+ in the cytosol. 1,4-Lactone hydroxyacylhydrolase, encoded by WP_002524074.1.

Genes: TIA2EST22_RS01405, WP_002517487.1, WP_002518187.1, TIA2EST22_RS10820, WP_002515823.1, TIA2EST22_RS11330, TIA2EST22_RS02440, WP_002516708.1, TIA2EST22_RS08425, TIA2EST22_RS08420, WP_002530322.1, WP_014167312.1, TIA2EST22_RS08990, WP_002524074.1, TIA2EST22_RS00335